One subsystem of 1_BLASTP (AuReMe/MeneVal), a genome-scale metabolic model of an organism or community that the file does not name: 5 reactions and 5 genes.
The model file names no subsystems; reactions are grouped by the subsystem or pathway that their identifiers have in BiGG, VMH, KEGG or MetaCyc, so a group may be only a fragment of its pathway.

1. 3,4-dihydroxy-2-butanone 4-phosphate synthase
   D-ribulose 5-phosphate => formate + 1-deoxy-L-glycero-tetrulose 4-phosphate + H+  (cytosol)
   Genes: c3795

2. 6,7-dimethyl-8-ribityllumazine synthase
   1-deoxy-L-glycero-tetrulose 4-phosphate + 5-amino-6-(D-ribitylamino)uracil => H+ + 6,7-dimethyl-8-(1-D-ribityl)lumazine + phosphate + 2 H2O  (cytosol)
   Genes: c0525

3. Riboflavin synthase alpha chain
   H+ + 2 6,7-dimethyl-8-(1-D-ribityl)lumazine => 5-amino-6-(D-ribitylamino)uracil + riboflavin  (cytosol)
   Genes: (c0525) or (c2056)

4. ATP:FMN adenylyltransferase
   H+ + FMN + ATP <=> diphosphate + FAD  (cytosol)
   Genes: c0029

5. 2,5-diamino-6-(5-phosphoribitylamino)pyrimidin-4(3H)-one deaminase
   H2O + 2,5-diamino-6-(5-phospho-D-ribitylamino)pyrimidin-4(3H)-one + H+ => ammonium + 5-amino-6-(5-phospho-D-ribitylamino)uracil  (cytosol)
   Genes: c0524

Genes: c3795, c0029, c0525, c2056, c0524

Subsystem: flavin biosynthesis II (archaea)